Model Exported from COBRA Toolbox (hongzhonglu/yeast_GEM_multi_omics_analysis): Fatty acid ester pathway
Organism: Saccharomyces cerevisiae S288C
16 reactions and 19 genes.

reaction | equation | compartment | EC | gene rule | PMID
alcohol acetyltransferase (hexanol) | acetyl-CoA + hexanol ⇌ CoA + hexyl acetate | cytoplasm | - | ATF2 [YGR177C] or ATF1 [YOR377W] or EAT1 [YGR015C] | -
pyruvate decarboxylase (aldedyde-forming) | 2-oxobutanoate + H+ → CO2 + propanal | cytoplasm | - | PDC6 [YGR087C] or PDC1 [YLR044C] or PDC5 [YLR134W] | -
aldehyde dehydrogenase (1-propanol, NAD) | H+ + NADH + propanal → NAD + propanol | cytoplasm | - | ADH5 [YBR145W] or SFA1 [YDL168W] or ADH1 [YOL086C] | -
alcohol acetyltransferase (propanol) | acetyl-CoA + propanol → CoA + propyl acetate | cytoplasm | - | ATF2 [YGR177C] or ATF1 [YOR377W] or EAT1 [YGR015C] | -
aldehyde dehydrogenase | H2O + NAD + propanal ⇌ H+ + NADH + propionate | cytoplasm | - | ALD2 [YMR170C] or ALD3 [YMR169C] or ALD4 [YOR374W] | -
aldehyde dehydrogenase (1-propanol, NAD) | H+ + NADH + propanal → NAD + propanol | cytoplasm | - | ADH4 [YGL256W] or ADH3 [YMR083W] | -
aldehyde dehydrogenase (methionol, NAD) | H+ + NADH + methional → NAD + methionol | cytoplasm | - | ADH5 [YBR145W] or SFA1 [YDL168W] or ADH1 [YOL086C] | -
alcohol acetyltransferase (methionol) | acetyl-CoA + methionol → CoA + methionyl acetate | cytoplasm | - | ATF2 [YGR177C] or ATF1 [YOR377W] or EAT1 [YGR015C] | -
aldehyde dehydrogenase (methionol, NAD) | H+ + NADH + methional → NAD + methionol | cytoplasm | - | ADH4 [YGL256W] or ADH3 [YMR083W] | -
pyruvate decarboxylase (hydroxy-phenyl) | 3-(4-hydroxyphenyl)pyruvate + H+ → CO2 + (4-hydroxyphenyl)acetaldehyde | cytoplasm | - | PDC6 [YGR087C] or PDC1 [YLR044C] or PDC5 [YLR134W] | -
aldehyde dehydrogenase (tyrosol, NAD) | H+ + NADH + (4-hydroxyphenyl)acetaldehyde → NAD + tyrosol | cytoplasm | - | ADH5 [YBR145W] or SFA1 [YDL168W] or ADH1 [YOL086C] | -
alcohol acetyltransferase (tyrosol) | acetyl-CoA + tyrosol → CoA + tyrosyl acetate | cytoplasm | - | ATF2 [YGR177C] or ATF1 [YOR377W] or EAT1 [YGR015C] | -
aldehyde dehydrogenase (tyrosol, NAD) | H+ + NADH + (4-hydroxyphenyl)acetaldehyde → NAD + tyrosol | cytoplasm | - | ADH4 [YGL256W] or ADH3 [YMR083W] | -
short-chain-fatty-acid-CoA ligase (propionate) | ATP + CoA + propionate ⇌ AMP + diphosphate + propionyl-CoA | cytoplasm | - | FAA1 [YOR317W] or FAA2 [YER015W] or FAA3 [YIL009W] or FAA4 [YMR246W] | -
isobutyraldehyde dehydrogenase, c | H2O + isobutyraldehyde + NAD ⇌ 2 H+ + NADH + isobutyrate | cytoplasm | - | ALD4 [YOR374W] or ALD6 [YPL061W] | -
2-methylbutanal dehydrogenase, c | 2-methylbutanal + H2O + NAD ⇌ 2 H+ + NADH + 2-methylbutyrate | cytoplasm | - | ALD4 [YOR374W] or ALD6 [YPL061W] | -